Nucleotides and nucleic acids in an organism or community that the file does not name
Subsystem of SRR9275445.asm1 (Gibbons-Lab/2021_microbiome_course_data), a genome-scale metabolic model of an organism or community that the file does not name. It holds 8 reactions and 3 genes.
The model file names no subsystems; reactions are grouped by the subsystem or pathway that their identifiers have in BiGG, VMH, KEGG or MetaCyc, so a group may be only a fragment of its pathway.

1. NAD kinase  GTP, EC 2.7.1.23
   GTP + NAD+ -> GDP + H+ + NADP+  (cytosol)
   Genes: k141_67_49

2. NAD kinase  dATP, EC 2.7.1.23
   DATP + NAD+ -> DADP + H+ + NADP+  (cytosol)
   Genes: k141_67_49

3. NAD kinase  dGTP, EC 2.7.1.23
   DGTP + NAD+ -> DGDP + H+ + NADP+  (cytosol)
   Genes: k141_67_49

4. NAD kinase  dCTP, EC 2.7.1.23
   DCTP + NAD+ -> DCDP + H+ + NADP+  (cytosol)
   Genes: k141_67_49

5. NAD kinase  dTTP, EC 2.7.1.23
   DTTP + NAD+ -> DTDP + H+ + NADP+  (cytosol)
   Genes: k141_67_49

6. Phosphoribosylformylglycinamidine synthase, EC 6.3.5.3
   ATP + N2-Formyl-N1-(5-phospho-D-ribosyl)glycinamide + L-Glutamine + H2O -> ADP + 2-(Formamido)-N1-(5-phospho-D-ribosyl)acetamidine + L-Glutamate + 2 H+ + Phosphate  (cytosol)
   Genes: k141_67_112

7. Phosphoribosylaminoimidazole synthetase, EC 6.3.3.1
   ATP + 2-(Formamido)-N1-(5-phospho-D-ribosyl)acetamidine -> ADP + 5-amino-1-(5-phospho-D-ribosyl)imidazole + H+ + Phosphate  (cytosol)
   Genes: k141_67_129

8. Uricase, EC 1.7.3.3
   2 H2O + O2 + Urate -> Allantoin + CO2 + Hydrogen peroxide  (cytosol)